Diaphorobacter-nitroreducens (paromita98/RECONSTRUCTION-OF-GENOME-SCALE-METABOLIC-MODEL): Entner-Doudoroff pathway III (semi-phosphorylative)
Organism: Diaphorobacter nitroreducens
20 reactions and 6 genes.

1. 2-phospho-D-glycerate hydro-lyase (phosphoenolpyruvate-forming), EC 4.2.1.11
   2-Phospho-D-glycerate <-> H2O + Phosphoenolpyruvate  (cytosol)
   Genes: NZ_CP016278_1_2245421_2246704

2. ATP:pyruvate 2-O-phosphotransferase, EC 2.7.1.40
   H+ + ADP + Phosphoenolpyruvate -> Pyruvate + ATP  (cytosol)
   Genes: NZ_CP016278_1_3499967_3501376

3. 2-dehydro-3-deoxy-D-galactonate-6-phosphate D-glyceraldehyde-3-phosphate-lyase (pyruvate-forming), EC 4.1.2.55, 4.1.2.14
   2-Dehydro-3-deoxy-D-galactonate 6-phosphate <-> Pyruvate + Glyceraldehyde3-phosphate  (cytosol)
   Genes: NZ_CP016278_1_924319_924930

4. 2-dehydro-3-deoxy-D-gluconate-6-phosphate D-glyceraldehyde-3-phosphate-lyase, EC 4.1.2.55, 4.1.2.14
   2-Keto-3-deoxy-6-phosphogluconate <-> Pyruvate + Glyceraldehyde3-phosphate  (cytosol)
   Genes: NZ_CP016278_1_924319_924930

5. D-4-Hydroxy-2-oxoglutarate glyoxylate-lyase, EC 4.1.2.55, 4.1.2.14
   (2R)-2-hydroxy-4-oxopentanedioate <-> Pyruvate + Glyoxalate  (cytosol)
   Genes: NZ_CP016278_1_924319_924930

6. GTP:pyruvate 2-O-phosphotransferase, EC 2.7.1.40
   H+ + Phosphoenolpyruvate + GDP -> Pyruvate + GTP  (cytosol)
   Genes: NZ_CP016278_1_3499967_3501376

7. CTP:pyruvate 2-O-phosphotransferase, EC 2.7.1.40
   H+ + Phosphoenolpyruvate + CDP -> Pyruvate + CTP  (cytosol)
   Genes: NZ_CP016278_1_3499967_3501376

8. UTP:pyruvate 2-O-phosphotransferase, EC 2.7.1.40
   H+ + UDP + Phosphoenolpyruvate -> Pyruvate + UTP  (cytosol)
   Genes: NZ_CP016278_1_3499967_3501376

9. ITP:pyruvate 2-O-phosphotransferase, EC 2.7.1.40
   H+ + Phosphoenolpyruvate + IDP -> Pyruvate + ITP  (cytosol)
   Genes: NZ_CP016278_1_3499967_3501376

10. dATP:pyruvate 2-O-phosphotransferase, EC 2.7.1.40
   H+ + Phosphoenolpyruvate + dADP -> Pyruvate + dATP  (cytosol)
   Genes: NZ_CP016278_1_3499967_3501376

11. dGTP:pyruvate 2-O-phosphotransferase, EC 2.7.1.40
   H+ + Phosphoenolpyruvate + dGDP -> Pyruvate + dGTP  (cytosol)
   Genes: NZ_CP016278_1_3499967_3501376

12. NTP:pyruvate O2-phosphotransferase, EC 2.7.1.40
   H+ + Phosphoenolpyruvate + NDP -> Pyruvate + NTP  (cytosol)
   Genes: NZ_CP016278_1_3499967_3501376

13. 2-Phospho-D-glycerate 2,3-phosphomutase, EC 5.4.2.11, 3.1.3.13
   2-Phospho-D-glycerate <-> 3-Phosphoglycerate  (cytosol)
   Genes: NZ_CP016278_1_3973718_3973029

14. D-Glucono-1,5-lactone lactonohydrolase, EC 3.1.1.17
   H2O + Gluconolactone -> H+ + GLCN  (cytosol)

15. D-gluconate hydro-lyase (2-dehydro-3-deoxy-D-gluconate-forming), EC 4.2.1.140, 4.2.1.39
   GLCN -> H2O + 2-keto-3-deoxygluconate  (cytosol)
   Genes: NZ_CP016278_1_2152162_2150309 or NZ_CP016278_1_2152458_2154098

16. L-Arabinono-1,5-lactone lactonohydrolase, EC 3.1.1.17
   H2O + L-Arabinono-1,5-lactone -> H+ + L-Arabinonate  (cytosol)

17. L-Gulono-1,4-lactone lactonohydrolase, EC 3.1.1.17
   H2O + L-Gulonolactone <-> H+ + Gulonate  (cytosol)

18. epsilon-Caprolactone lactonohydrolase, EC 3.1.1.17
   H2O + 2-Oxepanone -> H+ + 6-Hydroxyhexanoate  (cytosol)

19. 3-Phospho-D-erythronate hydro-lyase, EC 4.2.1.11
   3-Phospho-D-erythronate <-> H2O + Phosphoenol-4-deoxy-3-tetrulosonate  (cytosol)
   Genes: NZ_CP016278_1_2245421_2246704

20. L-Dehydroascorbate lactonohydrolase, EC 3.1.1.17
   H2O + Dehydroascorbate -> 2,3-Dioxo-L-gulonate  (cytosol)